Exchange and demand reactions in Escherichia coli str. K-12 substr. MG1655
Subsystem of Ec_iJR904 (demilappa/WorkshopTest1), a genome-scale metabolic model of Escherichia coli str. K-12 substr. MG1655. It holds 143 reactions.

Boundary reactions, extracellular, leaves the system: (S)-Propane-1,2-diol; 1,5-Diaminopentane; meso-2,6-Diaminoheptanedioate; 2-Dehydro-3-deoxy-D-gluconate; 3-hydroxycinnamic acid; 3-(3-hydroxy-phenyl)propionate; 4-Aminobutanoate; Acetate; Acetoacetate; Acetaldehyde; N-Acetyl-D-glucosamine; N-Acetyl-D-mannosamine; N-Acetylneuraminate; Adenine; Adenosine; 2-Oxoglutarate; D-Alanine; L-Alanine; Allantoin; AMP; L-Arabinose; L-Arginine; L-Asparagine; L-Aspartate; Butyrate (n-C4:0); Cob(I)alamin; Choline; Citrate; L-Carnitine; Cytosine; Cyanate; L-Cysteine; Cytidine; Deoxyadenosine; Deoxycytidine; Deoxyguanosine; Dihydroxyacetone; Deoxyinosine; Dimethyl sulfide; Dimethyl sulfoxide; Deoxyuridine; Ethanol; Formate; D-Fructose; L-Fucose 1-phosphate; L-Fucose; Fumarate; D-Glucose 6-phosphate; D-Galactose; D-Galactarate; D-Galactonate; Galactitol; D-Galacturonate; D-Glucosamine; gamma-butyrobetaine; D-Gluconate; D-Glucarate; D-Glucuronate; L-Glutamine; L-Glutamate; Glycine; D-Glyceraldehyde; Glycine betaine; Glycerol 3-phosphate; Glycerol; Glycolate; Guanosine; Guanine; Hexadecanoate (n-C16:0); L-Histidine; Hypoxanthine; L-Idonate; L-Isoleucine; Indole; Inosine; D-Lactate; L-Lactate; Lactose; L-Leucine; L-Lysine; L-Malate; Maltose; Maltohexaose; Maltopentaose; Maltotriose; Maltotetraose; D-Mannose 6-phosphate; D-Mannose; Melibiose; D-Methionine; L-Methionine; D-Mannitol; Nicotinate; Nicotinamide adenine dinucleotide; NMN; Nitrite; Nitrate; octadecanoate (n-C18:0); Ornithine; L-Phenylalanine; (R)-Pantothenate; Phenylpropanoate; L-Proline; Putrescine; Pyruvate; D-Ribose; L-Rhamnose; D-Sorbitol; D-Serine; L-Serine; Spermidine; Succinate; Sucrose; L-tartrate; Taurine; Thiamin; L-Threonine; Thymidine; trimethylamine; Trimethylamine N-oxide; Trehalose; L-Tryptophan; Thiosulfate; tetradecanoate (n-C14:0); L-Tyrosine; Uracil; Urea; Uridine; L-Valine; Xanthine; Xanthosine; D-Xylose.
Boundary reactions, extracellular, both ways: CO2; Fe2+; H2O; H+; potassium; Sodium; Ammonium; Phosphate; Sulfate.
Boundary reactions, extracellular, enters the system: D-Glucose; O2.